One subsystem of Akkermansia muciniphila ATCC BAA-835 (cgj-tang/MAMBO_MCMC_run), a genome-scale metabolic model of Akkermansia muciniphila: 4 reactions and 4 genes.
The model file names no subsystems; reactions are grouped by the subsystem or pathway that their identifiers have in BiGG, VMH, KEGG or MetaCyc, so a group may be only a fragment of its pathway.

reaction | equation | compartment | EC | gene rule | PMID
Adenosine phosphosulfate reductase (Menaquinol) | Menaquinol 8 + (2R,3S,4R,5R)-5-(6-amino-9H-purin-9-yl)-4-hydroxy-2-({[(sulfonatooxy)phosphinato]oxy}methyl)oxolan-3-yl phosphate → 2 H+ + Menaquinone 8 + adenosine 3',5'-bismonophosphate(4-) + Sulfite | cytosol | 1.8.4.8 | 349741.23.peg.1533 [g100] | -
Sulfite reductase (ferredoxin) | 3 Oxidized ferredoxin + 3 H2O + Hydrogen sulfide ⇌ 3 Reduced ferredoxin + 2 H+ + Sulfite | cytosol | 1.8.7.1 | 349741.23.peg.1526 [g209] or 349741.23.peg.737 [g210] | -
AMP,sulfite:thioredoxin-disulfide oxidoreductase(adenosine-5'-phosphosulfate-forming) | H2O + (2R,3S,4R,5R)-5-(6-amino-9H-purin-9-yl)-4-hydroxy-2-({[(sulfonatooxy)phosphinato]oxy}methyl)oxolan-3-yl phosphate + Reduced thioredoxin → AMP + 2 H+ + phosphate + Sulfite + Oxidized thioredoxin | cytosol | 1.8.4.10 | 349741.23.peg.1533 [g100] and 349741.23.peg.1533 [g100] | -
Thioredoxin reductase (EC 1.8.1.9) | H+ + NADPH + Oxidized thioredoxin ⇌ NADP+ + Reduced thioredoxin | cytosol | 1.8.1.9 | 349741.23.peg.1499 [g464] | -

Genes: 349741.23.peg.1533, 349741.23.peg.1526, 349741.23.peg.737, 349741.23.peg.1499

Subsystem: Sulfur metabolism